KBase model GCF_001274895.1: Glycolysis / Gluconeogenesis
Organism: Corynebacterium lactis RW2-5
18 reactions and 21 genes.
The model file names no subsystems; reactions are grouped by the subsystem or pathway that their identifiers have in BiGG, VMH, KEGG or MetaCyc, so a group may be only a fragment of its pathway.

reaction | equation | compartment | EC | gene rule | PMID
GTP:oxaloacetate carboxy-lyase (adding GTP;phosphoenolpyruvate-forming) | Oxaloacetate + GTP -> CO2 + GDP + Phosphoenolpyruvate | cytosol | 4.1.1.32 | CLAC_RS11515 | -
ATP:pyruvate 2-O-phosphotransferase | ATP + Pyruvate <-> ADP + Phosphoenolpyruvate + H+ | cytosol | 2.7.1.40 | CLAC_RS07395 | -
2-phospho-D-glycerate hydro-lyase (phosphoenolpyruvate-forming) | 2-Phospho-D-glycerate <-> H2O + Phosphoenolpyruvate | cytosol | 4.2.1.11 | CLAC_RS08805 | -
(S)-Lactate:NAD+ oxidoreductase | NAD + L-Lactate <-> NADH + Pyruvate + H+ | cytosol | 1.1.1.27 | CLAC_RS11825 and CLAC_RS04815 | -
pyruvate:thiamin diphosphate acetaldehydetransferase (decarboxylating) | Pyruvate + TPP + H+ -> CO2 + 2-Hydroxyethyl-ThPP | cytosol | 1.2.4.1, 2.2.1.6, 4.1.1.1 | (CLAC_RS04710 and CLAC_RS04705) or CLAC_RS08180 | -
2-(alpha-Hydroxyethyl)thiamine diphosphate:lipoamide | Lipoamide + 2-Hydroxyethyl-ThPP <-> TPP + S-Acetyldihydrolipoamide | cytosol | 1.2.4.1 | CLAC_RS08180 | -
2-Phospho-D-glycerate 2,3-phosphomutase | 2-Phospho-D-glycerate <-> 3-Phosphoglycerate | cytosol | 5.4.2.1, 5.4.2.11, 5.4.2.12 | CLAC_RS01350 | -
ATP:3-phospho-D-glycerate 1-phosphotransferase | ATP + 3-Phosphoglycerate <-> ADP + 1,3-Bisphospho-D-glycerate | cytosol | 2.7.2.3 | CLAC_RS06060 | -
D-Glyceraldehyde-3-phosphate:NAD+ oxidoreductase(phosphorylating) | NAD + Phosphate + Glyceraldehyde3-phosphate <-> NADH + H+ + 1,3-Bisphospho-D-glycerate | cytosol | 1.2.1.12, 1.2.1.59 | CLAC_RS06055 | -
3-Phospho-D-glyceroyl phosphate phosphohydrolase | H2O + 1,3-Bisphospho-D-glycerate -> Phosphate + H+ + 3-Phosphoglycerate | cytosol | 3.6.1.7 | CLAC_RS04980 | -
D-Glyceraldehyde-3-phosphate:NADP+ oxidoreductase(phosphorylating) | NADPH + H+ + 1,3-Bisphospho-D-glycerate -> NADP + Phosphate + Glyceraldehyde3-phosphate | cytosol | 1.2.1.13, 1.2.1.59 | CLAC_RS08880 | -
D-glyceraldehyde-3-phosphate aldose-ketose-isomerase | Glyceraldehyde3-phosphate <-> Glycerone-phosphate | cytosol | 5.3.1.1 | CLAC_RS06065 | -
Ethanol:NAD+ oxidoreductase | NAD + Ethanol <-> NADH + H+ + Acetaldehyde | cytosol | 1.1.1.1, 1.1.1.71 | CLAC_RS11195 | -
Acetaldehyde:NAD+ oxidoreductase | H2O + NAD + Acetaldehyde -> NADH + Acetate + 2 H+ | cytosol | 1.2.1.3, 1.2.1.5 | CLAC_RS08780 and CLAC_RS08280 and CLAC_RS11015 | -
Acetate:CoA ligase (AMP-forming) | ATP + CoA + Acetate <-> PPi + AMP + Acetyl-CoA + H+ | cytosol | 6.2.1.1 | CLAC_RS11135 | -
alpha-D-Glucose 1-phosphate 1,6-phosphomutase | Glucose-1-phosphate <-> D-glucose-6-phosphate | cytosol | 5.4.2.2, 5.4.2.5 | CLAC_RS02960 | -
alpha-D-Glucose 6-phosphate ketol-isomerase | D-glucose-6-phosphate <-> beta-D-Glucose 6-phosphate | cytosol | 5.1.3.15, 5.3.1.9 | CLAC_RS02515 | -
beta-D-Glucose 6-phosphate ketol-isomerase | beta-D-Glucose 6-phosphate <-> D-fructose-6-phosphate | cytosol | 5.3.1.9 | CLAC_RS02515 | -

Genes: CLAC_RS08180, CLAC_RS07395, CLAC_RS06055, CLAC_RS08780, CLAC_RS08280, CLAC_RS11015, CLAC_RS11515, CLAC_RS02515, CLAC_RS11825, CLAC_RS04815, CLAC_RS06065, CLAC_RS06060, CLAC_RS01350, CLAC_RS04980, CLAC_RS11195, CLAC_RS04710, CLAC_RS04705, CLAC_RS08805, CLAC_RS11135, CLAC_RS08880, CLAC_RS02960